One subsystem of AGORA2 Staphylococcus aureus M0375, a genome-scale metabolic model of Staphylococcus aureus M0375, version 2.01: 74 reactions and 33 genes.

- N-Acetyl-beta-D-mannosaminyl-1,4-N-acetyl-D- glucosaminyldiphosphoundecaprenol + 45 CDPglycerol <-> 45 CMP + 45 proton + Prenol-45n teichoic acid in the cytosol. CDP-glycerol polyglycerophosphate glycerophosphotransferase, encoded by unknown gene and UI5_RS11005.
- 45 D-alanine + 45 ATP + Prenol-45n teichoic acid -> 45 AMP + 45 Water + 45 Diphosphate + Prenol-45n teichoic acid-alanine substituted in the cytosol. D-alanine-polyphosphoribitol ligase, encoded by UI5_RS12380 and UI5_RS12385 and UI5_RS12370 and UI5_RS12375.
- Peptidoglycan polymer (n-1 subunits) + Prenol-45n teichoic acid-alanine substituted <-> glycerol teichoic acid (n=45), linked, D-ala substituted + Undecaprenyl phosphate in the cytosol. Teichoic acid D-alanine substituted export, encoded by (UI5_RS17410 or UI5_RS11000) and (UI5_RS17415 or UI5_RS10995).
- UDP-N-acetyl-alpha-D-glucosamine(2-) + Undecaprenyl phosphate -> UMP + Undecaprenyl diphospho N-acetyl-glucosamine in the cytosol. UDP-N-acetylglucosamine:undecaprenylphosphate N-acetylglucosamine -1-phosphate transferase (EC 2.7.8.33), encoded by UI5_RS11540.
- Water + 30 UDP-N-acetyl-D-galactosamine(2-) + 30 UDPglucose <-> minor teichoic acid (acetylgalactosamine glucose phosphate, n=30) + 30 UDP + 30 UMP in the cytosol. Minor teichoic acid synthesis (n=30), no gene assigned.
- 45 UDP-N-acetyl-D-galactosamine(2-) + 45 UDP-D-glucuronate <-> 45 proton + teichuronic acid (GlcA + GalNac, 45 repeating unit) + 45 UDP + 45 UMP in the cytosol. teichuronic acid n=45 unlinked GalNAc-GlcA repeated, encoded by unknown genes and UI5_RS07400 and unknown genes.
- UDP-N-acetylmuramoyl-L-alanyl-gamma-D-glutamyl-L-lysyl-D-alanyl-D-alanine + Undecaprenyl phosphate -> Undecaprenyl-diphospho-N-acetylmuramoyl-L-alanyl-gamma-D-glutamyl-L-lysyl-D-alanyl-D-alanine + UMP in the cytosol. phospho-N-acetylmuramoyl-pentapeptide-transferase (gamma-glutamate) (EC 2.7.8.13), encoded by UI5_RS13640.
- Undecaprenyl-diphospho-N-acetylmuramoyl-L-alanyl-gamma-D-glutamyl-L-lysyl-D-alanyl-D-alanine + UDP-N-acetyl-alpha-D-glucosamine(2-) -> proton + Undecaprenyl-diphospho-N-acetylmuramoyl-(N-acetylglucosamine)-L-alanyl-gamma-D-glutamyl-L-lysyl-D-alanyl-D-alanine + UDP in the cytosol. UDP-N-acetylglucosamine-N-acetylmuramyl-(pentapeptide)pyrophosphoryl-undecaprenol N-acetylglucosamine transferase (EC 2.4.1.227), encoded by UI5_RS14810.
- ATP + Ammonium + Undecaprenyl-diphospho-N-acetylmuramoyl-(N-acetylglucosamine)-L-alanyl-gamma-D-glutamyl-L-lysyl-D-alanyl-D-alanine -> ADP + proton + hydrogenphosphate + Undecaprenyl-diphospho-N-acetylmuramoyl-(N-acetylglucosamine)-L-alanyl-D-isoglutaminyl-L-lysyl-D-alanyl-D-alanine in the cytosol. glutamine synthetase (uaaGgla) (EC 6.3.1.2), encoded by UI5_RS14270.
- Undecaprenyl phosphate + UDP-N-acetylmuramoyl-L-alanyl-D-glutamyl-meso-2,6-diaminopimeloyl-D-alanyl-D-alanine -> Undecaprenyl-diphospho-N-acetylmuramoyl-L-alanyl-D-glutamyl-meso-2,6-diaminopimeloyl-D-alanyl-D-alanine + UMP in the cytosol. phospho-N-acetylmuramoyl-pentapeptide-transferase (meso-2,6-diaminopimelate) (EC 2.7.8.13), encoded by UI5_RS13640.
- UDP-N-acetyl-alpha-D-glucosamine(2-) + Undecaprenyl-diphospho-N-acetylmuramoyl-L-alanyl-D-glutamyl-meso-2,6-diaminopimeloyl-D-alanyl-D-alanine -> proton + Undecaprenyl-diphospho-N-acetylmuramoyl-(N-acetylglucosamine)-L-ala-D-glu-meso-2,6-diaminopimeloyl-D-ala-D-ala + UDP in the cytosol. UDP-N-acetylglucosamine-N-acetylmuramyl-(pentapeptide)pyrophosphoryl-undecaprenol N-acetylglucosamine transferase (EC 2.4.1.227), encoded by UI5_RS14810.
- ATP + Ammonium + Undecaprenyl-diphospho-N-acetylmuramoyl-(N-acetylglucosamine)-L-ala-D-glu-meso-2,6-diaminopimeloyl-D-ala-D-ala -> ADP + proton + hydrogenphosphate + Undecaprenyl-diphospho-N-acetylmuramoyl-(N-acetylglucosamine)-L-alanyl-D-glutaminyl-meso-2,6-diaminopimeloyl-D-alanyl-D-alanine in the cytosol. glutamine synthetase (uaagmda) (EC 6.3.1.2), encoded by UI5_RS14270.
- Peptidoglycan polymer (n-1 subunits) + proton + Undecaprenyl-diphospho-N-acetylmuramoyl-(N-acetylglucosamine)-L-ala-D-glu-meso-2,6-diaminopimeloyl-D-ala-D-ala -> Peptidoglycan polymer (n subunits) + Carbon dioxide + Undecaprenyl diphosphate in the cytosol. Peptidoglycan subunit synthesis, encoded by UI5_RS14960 or UI5_RS16560.
- Water + Undecaprenyl diphosphate -> proton + hydrogenphosphate + Undecaprenyl phosphate in the cytosol. undecaprenyl-diphosphatase (EC 3.6.1.27), encoded by UI5_RS10235 or UI5_RS11225.
- Peptidoglycan polymer (n-1 subunits) + Prenol-45n teichoic acid-glucose substituted <-> glycerol teichoic acid (n=45), linked, glucose substituted + Undecaprenyl phosphate in the cytosol. Teichoic acid glucose substituted export, encoded by (UI5_RS17415 or UI5_RS10995) and (UI5_RS17410 or UI5_RS11000).
- Peptidoglycan polymer (n-1 subunits) + Prenol-45n teichoic acid <-> glycerol teichoic acid (n=45), linked, unsubstituted + Undecaprenyl phosphate in the cytosol. Teichoic acid unsubstituted export, encoded by (UI5_RS17410 or UI5_RS11000) and (UI5_RS10995 or UI5_RS17415).
- Prenol-45n teichoic acid + 45 UDPglucose <-> 45 proton + Prenol-45n teichoic acid-glucose substituted + 45 UDP in the cytosol. Polyglycerol-phosphate alpha-glucosyltransferase, encoded by UI5_RS10650 or UI5_RS10645 or UI5_RS18525.
- Acetyl-CoA + D-Glucosamine 1-phosphate -> N-Acetyl-D-glucosamine 1-phosphate + Coenzyme A + proton in the cytosol. glucosamine-1-phosphate N-acetyltransferase (EC 2.3.1.157), encoded by 1158528.3.1002_5_4.peg.
- ATP + Ammonium + Undecaprenyl-diphospho-N-acetylmuramoyl-(N-acetylglucosamine)-L-alanyl-D-glutamyl-L-lysyl-D-alanyl-D-alanine -> ADP + proton + hydrogenphosphate + Undecaprenyl-diphospho-N-acetylmuramoyl-(N-acetylglucosamine)-L-alanyl-D-glutaminyl-L-lysyl-D-alanyl-D-alanine in the cytosol. glutamine synthetase (uaaAgld) (EC 6.3.1.2), encoded by UI5_RS14270.
- Glycerol 3-phosphate + fa6coa,Iso-C16:0 CoA Isohexadecanoyl-CoA <-> 1-hexadecanoyl-sn-glycerol 3-phosphate + Coenzyme A in the cytosol. Hexadecanoyl(palmitoyl)-glycerol-3-phosphate O-acyltransferase, encoded by UI5_RS14495 and UI5_RS13870.
- 1,2-Diisoheptadecanoyl-sn-glycerol + UDPglucose <-> proton + Monoglucosyl-1,2 diisoheptadecanoylglycerol + UDP in the cytosol. isoheptadecanoyl-UDP-glucosyltransferase (monoglucosyl), encoded by UI5_RS12785.
- Monoglucosyl-1,2 diisoheptadecanoylglycerol + UDPglucose <-> Diglucosyl-1,2 diisoheptadecanoylglycerol + proton + UDP in the cytosol. isoheptadecanoyl-UDP-glucosyltransferase (diglucosyl), encoded by UI5_RS12785.
- 24 CDPglycerol + Diglucosyl-1,2 diisoheptadecanoylglycerol <-> 24 CMP + 24 proton + Isoheptadecanoyllipoteichoic acid (n=24), linked, unsubstituted in the cytosol. isoheptadecanoyl-lipoteichoic acid synthesis (n=24), linked, unsubstituted (EC 2.7.8.12), no gene assigned.
- Isoheptadecanoyllipoteichoic acid (n=24), linked, unsubstituted + 24 UDPglucose <-> 24 proton + Isoheptadecanoyllipoteichoic acid (n=24), linked, glucose substituted + 24 UDP in the cytosol. Isoheptadecanoyl-lipoteichoic acid synthesis n=24 linked glucose substituted, encoded by UI5_RS18525 or UI5_RS10650 or UI5_RS10645.
- 24 D-alanine + 24 ATP + Isoheptadecanoyllipoteichoic acid (n=24), linked, unsubstituted -> 24 AMP + 24 Water + Isoheptadecanoyllipoteichoic acid (n=24), linked, D-alanine substituted + 24 Diphosphate in the cytosol. Isoheptadecanoyl-lipoteichoic acid synthesis n=24 unlinked D-alanine substituted, encoded by UI5_RS12385.
- Isoheptadecanoyllipoteichoic acid (n=24), linked, unsubstituted + 24 UDP-N-acetyl-alpha-D-glucosamine(2-) <-> 24 proton + Isoheptadecanoyllipoteichoic acid (n=24), linked, N-acetyl-D-glucosamine + 24 UDP in the cytosol. isoheptadecanoyl-lipoteichoic acid synthesis (n=24), linked, N-acetylglucosamine substituted (EC 2.7.8.-), encoded by UI5_RS11540.
- 1,2-Diisopentadecanoyl-sn-glycerol + UDPglucose <-> proton + Monoglucosyl-1,2 diisopentadecanoylglycerol + UDP in the cytosol. isopentadecanoyl-UDP-glucosyltransferase (monoglucosyl), encoded by UI5_RS12785.
- Monoglucosyl-1,2 diisopentadecanoylglycerol + UDPglucose <-> Diglucosyl-1,2 diisopentadecanoylglycerol + proton + UDP in the cytosol. isopentadecanoyl-UDP-glucosyltransferase (diglucosyl), encoded by UI5_RS12785.
- 1,2-Diisotetradecanoyl-sn-glycerol + UDPglucose <-> proton + Monoglucosyl-1,2 diisotetradecanoylglycerol + UDP in the cytosol. isotetradecanoyl-UDP-glucosyltransferase (monoglucosyl), encoded by UI5_RS12785.
- Monoglucosyl-1,2 diisotetradecanoylglycerol + UDPglucose <-> Diglucosyl-1,2 diisotetradecanoylglycerol + proton + UDP in the cytosol. isotetradecanoyl-UDP-glucosyltransferase (diglucosyl), encoded by UI5_RS12785.
- 1,2-Diisohexadecanoyl-sn-glycerol + UDPglucose <-> proton + Monoglucosyl-1,2 diisohexadecanoylglycerol + UDP in the cytosol. isohexadecanoyl-UDP-glucosyltransferase (monoglucosyl), encoded by UI5_RS12785.
- Monoglucosyl-1,2 diisohexadecanoylglycerol + UDPglucose <-> Diglucosyl-1,2 diisohexadecanoylglycerol + proton + UDP in the cytosol. isohexadecanoyl-UDP-glucosyltransferase (diglucosyl), encoded by UI5_RS12785.
- 1,2-Diacyl-sn-glycerol (ditetradecanoyl, n-C14:0) + UDPglucose <-> proton + Monoglucosyl-1,2 dimyristoylglycerol + UDP in the cytosol. Myristoyl-UDP-glucosyltransferase monoglucosyl, encoded by UI5_RS12785.
- Monoglucosyl-1,2 dimyristoylglycerol + UDPglucose <-> Diglucosyl-1,2 dimyristoylglycerol + proton + UDP in the cytosol. Myristoyl-UDP-glucosyltransferase diglucosyl, encoded by UI5_RS12785.
- D-Glucosamine 1-phosphate <-> D-Glucosamine 6-phosphate in the cytosol. phosphoglucosamine mutase (EC 5.4.2.10), encoded by 1158528.3.2728_3.peg or 1158528.3.324_3.peg.
- 1,2-Diacyl-sn-glycerol (dihexadecanoyl, n-C16:0) + UDPglucose <-> proton + Monoglucosyl-1,2 dipalmitoylglycerol + UDP in the cytosol. Palmitoyl-UDP-glucosyltransferase monoglucosyl, encoded by UI5_RS12785.
- Monoglucosyl-1,2 dipalmitoylglycerol + UDPglucose <-> Diglucosyl-1,2 dipalmitoylglycerol + proton + UDP in the cytosol. Palmitoyl-UDP-glucosyltransferase diglucosyl, encoded by UI5_RS12785.
- Glycerol 3-phosphate + Stearoyl-CoA (n-C18:0CoA) -> 1-octadecanoyl-sn-glycerol 3-phosphate + Coenzyme A in the cytosol. Stearoyl-glycerol-3-phosphate O-acyltransferase, encoded by UI5_RS13870 and UI5_RS14495.
- 1,2-Diacyl-sn-glycerol (dioctadecanoyl, n-C18:0) + UDPglucose -> proton + Monoglucosyl-1,2 distearoylglycerol + UDP in the cytosol. Stearoyl-UDP-glucosyltransferase monoglucosyl, encoded by UI5_RS12785.
- Monoglucosyl-1,2 distearoylglycerol + UDPglucose -> Diglucosyl-1,2 distearoylglycerol + proton + UDP in the cytosol. Stearoyl-UDP-glucosyltransferase diglucosyl, encoded by UI5_RS12785.
- 24 CDPglycerol + Diglucosyl-1,2 distearoylglycerol <-> 24 CMP + 24 proton + Stearoyllipoteichoic acid (n=24), linked, unsubstituted in the cytosol. stearoyl-lipoteichoic acid synthesis (n=24), linked, unsubstituted (EC 2.7.8.12), no gene assigned.
- Stearoyllipoteichoic acid (n=24), linked, unsubstituted + 24 UDPglucose <-> 24 proton + Stearoyllipoteichoic acid (n=24), linked, glucose substituted + 24 UDP in the cytosol. Stearoyl-lipoteichoic acsd synthesis n=24 linked glucose substituted, encoded by UI5_RS10650 or UI5_RS10645 or UI5_RS18525.
- 24 D-alanine + 24 ATP + Stearoyllipoteichoic acid (n=24), linked, unsubstituted -> 24 AMP + 24 Water + 24 Diphosphate + Stearoyllipoteichoic acid (n=24), linked, D-alanine substituted in the cytosol. Stearoyl-lipoteichoic acid synthesis n=24 unlinked D-alanine substituted, encoded by UI5_RS12385.
- Stearoyllipoteichoic acid (n=24), linked, unsubstituted + 24 UDP-N-acetyl-alpha-D-glucosamine(2-) <-> 24 proton + Stearoyllipoteichoic acid (n=24), linked, N-acetyl-D-glucosamine + 24 UDP in the cytosol. stearoyl-lipoteichoic acid synthesis (n=24), linked, N-acetylglucosamine substituted (EC 2.7.8.-), encoded by UI5_RS11540.
- Glycerol 3-phosphate + Tetradecanoyl-CoA (n-C14:0CoA) <-> 1-tetradecanoyl-sn-glycerol 3-phosphate + Coenzyme A in the cytosol. Tetradecanoyl-CoA(myristoyl)-glycerol-3-phosphate O-acyltransferase, encoded by UI5_RS14495 and UI5_RS13870.
- 24 CDPglycerol + Diglucosyl-1,2 dianteisoheptadecanoylglycerol <-> Anteisoheptadecanoyllipoteichoic acid (n=24), linked, unsubstituted + 24 CMP + 24 proton in the cytosol. anteisoheptadecanoyl-lipoteichoic acid synthesis (n=24), linked, unsubstituted (EC 2.7.8.12), no gene assigned.
- Anteisoheptadecanoyllipoteichoic acid (n=24), linked, unsubstituted + 24 UDPglucose <-> Anteisoheptadecanoyllipoteichoic acid (n=24), linked, glucose substituted + 24 proton + 24 UDP in the cytosol. Anteisoheptadecanoyl-lipoteichoic acid synthesis n=24 linked glucose substituted, encoded by UI5_RS10645 or UI5_RS10650 or UI5_RS18525.
- Anteisoheptadecanoyllipoteichoic acid (n=24), linked, unsubstituted + 24 D-alanine + 24 ATP -> Anteisoheptadecanoyllipoteichoic acid (n=24), linked, D-alanine substituted + 24 AMP + 24 Water + 24 Diphosphate in the cytosol. Anteisoheptadecanoyl-lipoteichoic acid synthesis n=24 unlinked D-alanine substituted, encoded by UI5_RS12385.
- Anteisoheptadecanoyllipoteichoic acid (n=24), linked, unsubstituted + 24 UDP-N-acetyl-alpha-D-glucosamine(2-) <-> Anteisoheptadecanoyllipoteichoic acid (n=24), linked, N-acetyl-D-glucosamine + 24 proton + 24 UDP in the cytosol. anteisoheptadecanoyl-lipoteichoic acid synthesis (n=24), linked, N-acetylglucosamine substituted (EC 2.7.8.-), encoded by UI5_RS11540.
- Myristoyllipoteichoic acid (n=24), linked, unsubstituted + 24 UDPglucose <-> 24 proton + Myristoyllipoteichoic acid (n=24), linked, glucose substituted + 24 UDP in the cytosol. Myristoyl-lipoteichoic acid synthesis n=24 linked glucose substituted, encoded by UI5_RS18525 or UI5_RS10645 or UI5_RS10650.
- Palmitoyllipoteichoic acid (n=24), linked, unsubstituted + 24 UDPglucose <-> 24 proton + Palmitoyllipoteichoic acid (n=24), linked, glucose substituted + 24 UDP in the cytosol. Palmitoyl-lipoteichoic acid synthesis n=24 linked glucose substituted, encoded by UI5_RS10650 or UI5_RS10645 or UI5_RS18525.
- Anteisopentadecanoyllipoteichoic acid (n=24), linked, unsubstituted + 24 UDPglucose <-> Anteisopentadecanoyllipoteichoic acid (n=24), linked, glucose substituted + 24 proton + 24 UDP in the cytosol. Anteisopentadecanoyl-lipoteichoic acid synthesis n=24 linked glucose substituted, encoded by UI5_RS10645 or UI5_RS10650 or UI5_RS18525.
- Isotetradecanoyllipoteichoic acid (n=24), linked, unsubstituted + 24 UDPglucose <-> 24 proton + Isotetradecanoyllipoteichoic acid (n=24), linked, glucose substituted + 24 UDP in the cytosol. Isotetradecanoyl-lipoteichoic acid synthesis n=24 linked glucose substituted, encoded by UI5_RS10650 or UI5_RS10645 or UI5_RS18525.
- Isopentadecanoyllipoteichoic acid (n=24), linked, unsubstituted + 24 UDPglucose <-> 24 proton + Isopentadecanoyllipoteichoic acid (n=24), linked, glucose substituted + 24 UDP in the cytosol. Isopentadecanoyl-lipoteichoic acid synthesis n=24 linked glucose substituted, encoded by UI5_RS10645 or UI5_RS10650 or UI5_RS18525.
- Isohexadecanoyllipoteichoic acid (n=24), linked, unsubstituted + 24 UDPglucose <-> 24 proton + Isohexadecanoyllipoteichoic acid (n=24), linked, glucose substituted + 24 UDP in the cytosol. Isohexadecanoyl-lipoteichoic acid synthesis n=24 linked glucose substituted, encoded by UI5_RS10645 or UI5_RS10650 or UI5_RS18525.
- 24 D-alanine + 24 ATP + Myristoyllipoteichoic acid (n=24), linked, unsubstituted -> 24 AMP + 24 Water + Myristoyllipoteichoic acid (n=24), linked, D-alanine substituted + 24 Diphosphate in the cytosol. Myristoyl-lipoteichoic acid synthesis n=24 unlinked D-alanine substituted, encoded by UI5_RS12385.
- 24 D-alanine + 24 ATP + Palmitoyllipoteichoic acid (n=24), linked, unsubstituted -> 24 AMP + 24 Water + Palmitoyllipoteichoic acid (n=24), linked, D-alanine substituted + 24 Diphosphate in the cytosol. Palmitoyl-lipoteichoic acid synthesis n=24 unlinked D-alanine substituted, encoded by UI5_RS12385.
- Anteisopentadecanoyllipoteichoic acid (n=24), linked, unsubstituted + 24 D-alanine + 24 ATP -> Anteisopentadecanoyllipoteichoic acid (n=24), linked, D-alanine substituted + 24 AMP + 24 Water + 24 Diphosphate in the cytosol. Anteisopentadecanoyl-lipoteichoic acid synthesis n=24 unlinked D-alanine substituted, encoded by UI5_RS12385.
- 24 D-alanine + 24 ATP + Isotetradecanoyllipoteichoic acid (n=24), linked, unsubstituted -> 24 AMP + 24 Water + Isotetradecanoyllipoteichoic acid (n=24), linked, D-alanine substituted + 24 Diphosphate in the cytosol. Isotetradecanoyl-lipoteichoic acid synthesis n=24 unlinked D-alanine substituted, encoded by UI5_RS12385.
- 24 D-alanine + 24 ATP + Isopentadecanoyllipoteichoic acid (n=24), linked, unsubstituted -> 24 AMP + 24 Water + Isopentadecanoyllipoteichoic acid (n=24), linked, D-alanine substituted + 24 Diphosphate in the cytosol. Isopentadecanoyl-lipoteichoic acid synthesis n=24 unlinked D-alanine substituted, encoded by UI5_RS12385.
- 24 D-alanine + 24 ATP + Isohexadecanoyllipoteichoic acid (n=24), linked, unsubstituted -> 24 AMP + 24 Water + Isohexadecanoyllipoteichoic acid (n=24), linked, D-alanine substituted + 24 Diphosphate in the cytosol. Isohexadecanoyl-lipoteichoic acid synthesis n=24 unlinked D-alanine substituted, encoded by UI5_RS12385.
- Myristoyllipoteichoic acid (n=24), linked, unsubstituted + 24 UDP-N-acetyl-alpha-D-glucosamine(2-) <-> 24 proton + Myristoyllipoteichoic acid (n=24), linked, N-acetyl-D-glucosamine + 24 UDP in the cytosol. myristoyl-lipoteichoic acid synthesis (n=24), linked, N-acetylglucosamine substituted (EC 2.7.8.-), encoded by UI5_RS11540.
- Palmitoyllipoteichoic acid (n=24), linked, unsubstituted + 24 UDP-N-acetyl-alpha-D-glucosamine(2-) <-> 24 proton + Palmitoyllipoteichoic acid (n=24), linked, N-acetyl-D-glucosamine + 24 UDP in the cytosol. palmitoyl-lipoteichoic acid synthesis (n=24), linked, N-acetylglucosamine substituted (EC 2.7.8.-), encoded by UI5_RS11540.
- Anteisopentadecanoyllipoteichoic acid (n=24), linked, unsubstituted + 24 UDP-N-acetyl-alpha-D-glucosamine(2-) <-> Anteisopentadecanoyllipoteichoic acid (n=24), linked, N-acetyl-D-glucosamine + 24 proton + 24 UDP in the cytosol. anteisopentadecanoyl-lipoteichoic acid synthesis (n=24), linked, N-acetylglucosamine substituted (EC 2.7.8.-), encoded by UI5_RS11540.
- Isotetradecanoyllipoteichoic acid (n=24), linked, unsubstituted + 24 UDP-N-acetyl-alpha-D-glucosamine(2-) <-> 24 proton + Isotetradecanoyllipoteichoic acid (n=24), linked, N-acetyl-D-glucosamine + 24 UDP in the cytosol. isotetradecanoyl-lipoteichoic acid synthesis (n=24), linked, N-acetylglucosamine substituted (EC 2.7.8.-), encoded by UI5_RS11540.
- Isopentadecanoyllipoteichoic acid (n=24), linked, unsubstituted + 24 UDP-N-acetyl-alpha-D-glucosamine(2-) <-> 24 proton + Isopentadecanoyllipoteichoic acid (n=24), linked, N-acetyl-D-glucosamine + 24 UDP in the cytosol. isopentadecanoyl-lipoteichoic acid synthesis (n=24), linked, N-acetylglucosamine substituted (EC 2.7.8.-), encoded by UI5_RS11540.
- Isohexadecanoyllipoteichoic acid (n=24), linked, unsubstituted + 24 UDP-N-acetyl-alpha-D-glucosamine(2-) <-> 24 proton + Isohexadecanoyllipoteichoic acid (n=24), linked, N-acetyl-D-glucosamine + 24 UDP in the cytosol. isohexadecanoyl-lipoteichoic acid synthesis (n=24), linked, N-acetylglucosamine substituted (EC 2.7.8.-), encoded by UI5_RS11540.
- proton + Nicotinamide adenine dinucleotide phosphate - reduced + UDP-N-acetyl-3-O-(1-carboxyvinyl)-D-glucosamine -> Nicotinamide adenine dinucleotide phosphate + UDP-N-acetylmuramate in the cytosol. UDP-N-acetylenolpyruvoylglucosamine reductase (EC 1.1.1.158), encoded by UI5_RS11495.
- L-alanine + ATP + UDP-N-acetylmuramate -> ADP + proton + hydrogenphosphate + UDP-N-acetylmuramoyl-L-alanine in the cytosol. UDP-N-acetylmuramoyl-L-alanine synthetase (EC 6.3.2.8), encoded by UI5_RS16610.
- ATP + D-Glutamate + UDP-N-acetylmuramoyl-L-alanine -> ADP + proton + hydrogenphosphate + UDP-N-acetylmuramoyl-L-alanyl-D-glutamate in the cytosol. UDP-N-acetylmuramoyl-L-alanyl-D-glutamate synthetase (EC 6.3.2.9), encoded by UI5_RS13645.
- meso-2,6-Diaminoheptanedioate + ATP + UDP-N-acetylmuramoyl-L-alanyl-D-glutamate -> ADP + proton + hydrogenphosphate + UDP-N-acetylmuramoyl-L-alanyl-D-gamma-glutamyl-meso-2,6-diaminopimelate in the cytosol. UDP-N-acetylmuramoyl-L-alanyl-D-glutamyl-meso-2,6-diaminopimelate synthetase (EC 6.3.2.13), no gene assigned.
- D-Alanyl-D-alanine + ATP + UDP-N-acetylmuramoyl-L-alanyl-D-gamma-glutamyl-meso-2,6-diaminopimelate -> ADP + proton + hydrogenphosphate + UDP-N-acetylmuramoyl-L-alanyl-D-glutamyl-meso-2,6-diaminopimeloyl-D-alanyl-D-alanine in the cytosol. UDP-N-acetylmuramoyl-L-alanyl-D-glutamyl-meso-2,6-diaminopimeloyl-D-alanyl-D-alanine synthetase (EC 6.3.2.15), no gene assigned.
- Farnesyl diphosphate + 8 Isopentenyl diphosphate -> 8 Diphosphate + Undecaprenyl diphosphate in the cytosol. Undecaprenyl diphosphate synthase (EC 2.5.1.31), encoded by UI5_RS14030.
- 2-Octaprenyl-6-methoxy-1,4-benzoquinone + S-Adenosyl-L-methionine -> 2-Octaprenyl-3-methyl-6-methoxy-1,4-benzoquinone + S-Adenosyl-L-homocysteine + proton in the cytosol. URFGTT (EC 2.1.1.-), encoded by 1158528.3.1971_13.peg or 1158528.3.794_13.peg.

Subsystem: Cell wall biosynthesis